# Citrate cycle (TCA cycle) - Salmonella bongori N268-08
KEGG pathway sbz00020
Organism: Salmonella bongori N268-08 (Prokaryotes > Bacteria > Enterobacteria > Salmonella)
Projected from a reference pathway through KEGG orthologs, so not all of it need apply to this organism.
Class: Metabolism > Carbohydrate metabolism

The citrate cycle (TCA cycle, Krebs cycle) is an important aerobic pathway for the final steps of the oxidation of carbohydrates and fatty acids. The cycle starts with acetyl-CoA, the activated form of acetate, derived from glycolysis and pyruvate oxidation for carbohydrates and from beta oxidation of fatty acids. The two-carbon acetyl group in acetyl-CoA is transferred to the four-carbon compound of oxaloacetate to form the six-carbon compound of citrate. In a series of reactions two carbons in citrate are oxidized to CO2 and the reaction pathway supplies NADH for use in the oxidative phosphorylation and other metabolic processes. The pathway also supplies important precursor metabolites including 2-oxoglutarate. At the end of the cycle the remaining four-carbon part is transformed back to oxaloacetate. According to the genome sequence data, many organisms seem to lack genes for the full cycle, but contain genes for specific segments.

Citrate cycle (TCA cycle, Krebs cycle) (module M00009, complete in this genome):
1. Acetyl-CoA + Oxaloacetate <=> Citrate. Citrate + CoA <=> Acetyl-CoA + H2O + Oxaloacetate (R00351, EC 2.3.3.1, 2.3.3.5). Catalysed by citrate synthase: A464_698; 2-methylcitrate synthase: A464_319.
2. Citrate <=> Isocitrate. Citrate <=> cis-Aconitate + H2O (R01325, EC 4.2.1.3). Catalysed by aconitate hydratase: A464_1805, A464_747; aconitate hydratase 2 / 2-methylisocitrate dehydratase: A464_162. Then: Isocitrate <=> cis-Aconitate + H2O (R01900, EC 4.2.1.3). Catalysed by aconitate hydratase: A464_1805, A464_747; aconitate hydratase 2 / 2-methylisocitrate dehydratase: A464_162. Alternatively: Citrate <=> Isocitrate (R01324, EC 4.2.1.3). Catalysed by aconitate hydratase: A464_1805, A464_747; aconitate hydratase 2 / 2-methylisocitrate dehydratase: A464_162.
3. Isocitrate => 2-Oxoglutarate. Isocitrate + NADP+ <=> Oxalosuccinate + NADPH + H+ (R01899, EC 1.1.1.42). Catalysed by isocitrate dehydrogenase: A464_1173. Then: Oxalosuccinate <=> 2-Oxoglutarate + CO2 (R00268, EC 1.1.1.42). Catalysed by isocitrate dehydrogenase: A464_1173. Alternatively: Isocitrate + NADP+ <=> 2-Oxoglutarate + CO2 + NADPH + H+ (R00267, EC 1.1.1.42). Catalysed by isocitrate dehydrogenase: A464_1173.
4. 2-Oxoglutarate + Enzyme N6-(lipoyl)lysine => [Dihydrolipoyllysine-residue succinyltransferase] S-succinyldihydrolipoyllysine. 2-Oxoglutarate + Thiamin diphosphate <=> 3-Carboxy-1-hydroxypropyl-ThPP + CO2 (R00621, EC 1.2.4.2). Catalysed by 2-oxoglutarate dehydrogenase E1 component: A464_704. Then: 3-Carboxy-1-hydroxypropyl-ThPP + Enzyme N6-(lipoyl)lysine <=> [Dihydrolipoyllysine-residue succinyltransferase] S-succinyldihydrolipoyllysine + Thiamin diphosphate (R03316, EC 1.2.4.2). Catalysed by 2-oxoglutarate dehydrogenase E1 component: A464_704. Alternatively: 2-Oxoglutarate + Enzyme N6-(lipoyl)lysine <=> [Dihydrolipoyllysine-residue succinyltransferase] S-succinyldihydrolipoyllysine + CO2 (R01700, EC 1.2.4.2). Catalysed by 2-oxoglutarate dehydrogenase E1 component: A464_704.
5. [Dihydrolipoyllysine-residue succinyltransferase] S-succinyldihydrolipoyllysine <=> Succinyl-CoA + Enzyme N6-(dihydrolipoyl)lysine. Succinyl-CoA + Enzyme N6-(dihydrolipoyl)lysine <=> CoA + [Dihydrolipoyllysine-residue succinyltransferase] S-succinyldihydrolipoyllysine (R02570, EC 2.3.1.61). Catalysed by 2-oxoglutarate dehydrogenase E2 component (dihydrolipoamide succinyltransferase): A464_705.
6. Enzyme N6-(dihydrolipoyl)lysine <=> Enzyme N6-(lipoyl)lysine. Enzyme N6-(dihydrolipoyl)lysine + NAD+ <=> Enzyme N6-(lipoyl)lysine + NADH + H+ (R07618, EC 1.8.1.4). Catalysed by dihydrolipoyl dehydrogenase: A464_158.
7. Succinyl-CoA <=> Succinate. ATP + Succinate + CoA <=> ADP + Orthophosphate + Succinyl-CoA (R00405, EC 6.2.1.5). Catalysed by succinyl-CoA synthetase alpha subunit: A464_707; succinyl-CoA synthetase beta subunit: A464_706.
8. Succinate <=> Fumarate. Quinone + Succinate <=> Hydroquinone + Fumarate (R02164, EC 1.3.5.1). Catalysed by succinate dehydrogenase flavoprotein subunit: A464_702; succinate dehydrogenase iron-sulfur subunit: A464_703; succinate dehydrogenase cytochrome b subunit: A464_700; succinate dehydrogenase membrane anchor subunit: A464_701; succinate dehydrogenase flavoprotein subunit: A464_4353; succinate dehydrogenase iron-sulfur subunit: A464_4352; succinate dehydrogenase subunit C: A464_4351; succinate dehydrogenase subunit D: A464_4350.
9. Fumarate <=> (S)-Malate. (S)-Malate <=> Fumarate + H2O (R01082, EC 4.2.1.2). Catalysed by fumarate hydratase D: A464_1418; fumarate hydratase, class I: A464_1487, A464_4294; fumarate hydratase, class II: A464_1488; fumarate hydratase E: A464_3098.
10. (S)-Malate <=> Oxaloacetate. (S)-Malate + NAD+ <=> Oxaloacetate + NADH + H+ (R00342, EC 1.1.1.37). Catalysed by malate dehydrogenase: A464_3437.

Pyruvate oxidation, pyruvate => acetyl-CoA (module M00307, complete in this genome):
1. Pyruvate + Thiamin diphosphate => 2-(alpha-Hydroxyethyl)thiamine diphosphate. Pyruvate + Thiamin diphosphate <=> 2-(alpha-Hydroxyethyl)thiamine diphosphate + CO2 (R00014, EC 1.2.4.1). Catalysed by pyruvate dehydrogenase E1 component: A464_156.
2. 2-(alpha-Hydroxyethyl)thiamine diphosphate + Enzyme N6-(lipoyl)lysine <=> [Dihydrolipoyllysine-residue acetyltransferase] S-acetyldihydrolipoyllysine + Thiamin diphosphate (R03270, EC 1.2.4.1). Catalysed by pyruvate dehydrogenase E1 component: A464_156.
3. [Dihydrolipoyllysine-residue acetyltransferase] S-acetyldihydrolipoyllysine <=> Acetyl-CoA + Enzyme N6-(dihydrolipoyl)lysine. Acetyl-CoA + Enzyme N6-(dihydrolipoyl)lysine <=> CoA + [Dihydrolipoyllysine-residue acetyltransferase] S-acetyldihydrolipoyllysine (R02569, EC 2.3.1.12). Catalysed by pyruvate dehydrogenase E2 component (dihydrolipoyllysine-residue acetyltransferase): A464_157.
Alternative to steps 1-3: Pyruvate => Acetyl-CoA. Pyruvate + CoA + NAD+ <=> Acetyl-CoA + CO2 + NADH + H+ (R00209, EC 1.2.1.104). Catalysed by pyruvate dehydrogenase E1 component: A464_156; dihydrolipoyl dehydrogenase: A464_158; pyruvate dehydrogenase E2 component (dihydrolipoyllysine-residue acetyltransferase): A464_157. Alternatively: 2 Reduced ferredoxin + Acetyl-CoA + CO2 + 2 H+ <=> 2 Oxidized ferredoxin + Pyruvate + CoA (R01196, EC 1.2.7.1). Catalysed by pyruvate-ferredoxin/flavodoxin oxidoreductase: A464_1689. Alternatively: Pyruvate + CoA + Oxidized flavodoxin <=> Acetyl-CoA + CO2 + Reduced flavodoxin (R10866, EC 1.2.8.1). Catalysed by pyruvate-ferredoxin/flavodoxin oxidoreductase: A464_1689.
4. Enzyme N6-(dihydrolipoyl)lysine <=> Enzyme N6-(lipoyl)lysine. Reaction R07618 (A464_158), as in step 6 of module M00009.

Further reactions:
Oxaloacetate => Phosphoenolpyruvate. ATP + Oxaloacetate <=> ADP + Phosphoenolpyruvate + CO2 (R00341, EC 4.1.1.49). Catalysed by phosphoenolpyruvate carboxykinase (ATP): A464_3578.

Modules complete in this genome:
Citrate cycle, first carbon oxidation, oxaloacetate => 2-oxoglutarate (M00010)
Citrate cycle, second carbon oxidation, 2-oxoglutarate => oxaloacetate (M00011)
Gluconeogenesis, oxaloacetate => fructose-6P (M00003)
Citrate cycle (TCA cycle, Krebs cycle) (M00009)
Pyruvate oxidation, pyruvate => acetyl-CoA (M00307)
Methylcitrate cycle (M00982)
